One subsystem of model_lp7 (SystemsBioinformatics/pub-data), a genome-scale metabolic model of Lactiplantibacillus plantarum WCFS1: 3 reactions and 1 gene.

1. R01090 (L-Leucine+2-Oxoglutarate<=>4-Methyl-2-oxopentanoate+L-Glutamate)
   2-Oxoglutarate + L-Leucine <=> 4-Methyl-2-oxopentanoate + L-Glutamate  (C 00001)
   Genes: lp_2390

2. R02199 (L-Isoleucine+2-Oxoglutarate<=>(S)-3-Methyl-2-oxopentanoicacid+L-Glutamate)
   2-Oxoglutarate + L-Isoleucine <=> (S)-3-Methyl-2-oxopentanoic acid + L-Glutamate  (C 00001)
   Genes: lp_2390

3. R01214 (L-Valine+2-Oxoglutarate<=>3-Methyl-2-oxobutanoicacid+L-Glutamate)
   2-Oxoglutarate + L-Valine <=> 3-Methyl-2-oxobutanoic acid + L-Glutamate  (C 00001)
   Genes: lp_2390

Subsystem: Glucosinolate biosynthesis